1796616.0 (lanl/friendlyNets): Cysteine and methionine metabolism
Organism: Blautia pseudococcoides
16 reactions and 23 genes.
The model file names no subsystems; reactions are grouped by the subsystem or pathway that their identifiers have in BiGG, VMH, KEGG or MetaCyc, so a group may be only a fragment of its pathway.

1. acetyl-CoA:L-serine O-acetyltransferase (rxn00423_c0), EC 2.3.1.30
   Acetyl-CoA + L-Serine → CoA + O-Acetyl-L-serine  (cytosol)
   Genes: QQQ94110.1

2. O3-acetyl-L-serine:hydrogen-sulfide 2-amino-2-carboxyethyltransferase (rxn00649_c0), EC 2.5.1.47, 2.5.1.65
   H2S + O-Acetyl-L-serine → Acetate + L-Cysteine  (cytosol)
   Genes: QQQ95429.1 or QQQ91423.1

3. L-Cysteine:2-oxoglutarate aminotransferase (rxn00647_c0), EC 2.6.1.1, 2.6.1.3
   2-Oxoglutarate + L-Cysteine ⇌ Mercaptopyruvate + L-Glutamate  (cytosol)
   Genes: QQQ92987.1 or QQQ93347.1 or QQQ91732.1 or QQQ95295.1 or QQQ92726.1 or QQQ93639.1

4. O-Succinyl-L-homoserine succinate-lyase (adding cysteine) (rxn15395_c0), EC 2.5.1.48, 4.2.99.9
   L-Cysteine + O-Succinyl-L-homoserine ⇌ (2R)-2-azaniumyl-4-{[(2R)-2-azaniumyl-2-carboxylatoethyl]sulfanyl}butanoate + Succinate + H+  (cytosol)
   Genes: QQQ95382.1 or QQQ93901.1

5. L-cysteine:2-oxoglutarate aminotransferase (rxn15091_c0), EC 2.6.1.1
   2-Oxoglutarate + L-Cysteine → D-Glutamate + Mercaptopyruvate  (cytosol)

6. O-acetyl-L-homoserine acetate-lyase (L-homocysteine forming) (rxn06078_c0)
   O-Acetyl-L-homoserine + H2S2O3 + trdrd → Acetate + H+ + Sulfite + Homocysteine + trdox  (cytosol)
   Genes: QQQ95382.1 or QQQ93901.1

7. 5-Methyltetrahydrofolate:L-homocysteine S-methyltransferase (rxn00693_c0), EC 2.1.1.13
   Homocysteine + 5-Methyltetrahydrofolate ⇌ L-Methionine + Tetrahydrofolate  (cytosol)
   Genes: QQQ94826.1 or QQQ92476.1 or QQQ94860.1

8. ATP:L-methionine S-adenosyltransferase (rxn00126_c0), EC 2.5.1.6
   L-Methionine + H2O + ATP → Phosphate + PPi + S-Adenosyl-L-methionine + H+  (cytosol)
   Genes: QQQ91570.1 or QQQ93551.1 or QQQ93162.1 or QQQ91223.1

9. S-Adenosyl-L-homocysteine homocysteinylribohydrolase (rxn00143_c0), EC 3.2.2.9
   H2O + S-Adenosyl-homocysteine ⇌ Adenine + S-Ribosylhomocysteine  (cytosol)
   Genes: QQQ91493.1

10. Methylthioadenosine methylthioribohydrolase (rxn01021_c0), EC 3.2.2.16, 3.2.2.9
   5-Methylthioadenosine + H2O ⇌ Adenine + 5-Methylthio-D-ribose  (cytosol)
   Genes: QQQ91493.1 and QQQ91493.1

11. D-cysteine sulfide-lyase (deaminating; pyruvate-forming) (rxn01365_c0), EC 4.4.1.15
   D-Cysteine + H2O ⇌ NH3 + Pyruvate + H+ + H2S  (cytosol)
   Genes: QQQ94927.1

12. O4-succinyl-L-homoserine:hydrogen sulfide S-(3-amino-3-carboxypropyl)transferase (rxn05957_c0), EC 2.5.1.-, 2.5.1.48
   O-Succinyl-L-homoserine + H2S → Succinate + Homocysteine  (cytosol)
   Genes: QQQ95382.1 or QQQ93901.1

13. O-acetyl-L-homoserine:hydrogen sulfide S-(3-amino-3-carboxypropyl)transferase (rxn00952_c0), EC 2.5.1.49, 4.2.99.10
   H2S + O-Acetyl-L-homoserine → Acetate + Homocysteine  (cytosol)
   Genes: QQQ95382.1 or QQQ93901.1

14. S-Adenosylmethioninamine:putrescine 3-aminopropyltransferase (rxn01406_c0), EC 2.5.1.16
   S-Adenosylmethioninamine + Putrescine → H+ + 5-Methylthioadenosine + Spermidine  (cytosol)
   Genes: QQQ93354.1

15. Succinyl-CoA:L-homoserine O-succinyltransferase (rxn01304_c0), EC 2.3.1.46
   Succinyl-CoA + L-Homoserine → CoA + O-Succinyl-L-homoserine  (cytosol)
   Genes: QQQ92359.1 or QQQ93850.1

16. S-Adenosyl-L-homocysteine hydrolase (rxn00141_c0), EC 3.3.1.1
   H2O + S-Adenosyl-homocysteine → Homocysteine + Adenosine  (cytosol)